One subsystem of Lactobacillus vini DSM 20605 (Tjmoutinho/Lactobacillus), a genome-scale metabolic model of Liquorilactobacillus vini DSM 20605: 4 reactions and 6 genes.
The model file names no subsystems; reactions are grouped by the subsystem or pathway that their identifiers have in BiGG, VMH, KEGG or MetaCyc, so a group may be only a fragment of its pathway.

reaction | equation | compartment | EC | gene rule | PMID
beta-D-Galactosyl-1,4-beta-D-glucosylceramide galactohydrolase | H2O + LacCer <-> Galactose + Glucocerebroside | cytosol | 3.2.1.23 | 1133569_._3_._peg_._2010 or 1133569_._3_._peg_._2032 | -
Digalactosylceramide galactohydrolase | H2O + Digalactosylceramide <-> Galactose + Cerebroside | cytosol | 3.2.1.22 | 1133569_._3_._peg_._1411 | -
Acylneuraminyl hydrolase | Neu5Ac + Cerebroside <-> H2O + GM4 | cytosol | 3.2.1.18 | 1133569_._3_._peg_._2003 or 1133569_._3_._peg_._2033 or 1133569_._3_._peg_._2037 | -
beta-D-Galactosyl-1,4-beta-D-glucosylceramide galactohydrolase | H2O + LacCer <-> beta D-Galactose + Glucocerebroside | cytosol | 3.2.1.23 | 1133569_._3_._peg_._2010 or 1133569_._3_._peg_._2032 | -

Genes: 1133569_._3_._peg_._2010, 1133569_._3_._peg_._2032, 1133569_._3_._peg_._2003, 1133569_._3_._peg_._2033, 1133569_._3_._peg_._2037, 1133569_._3_._peg_._1411

Subsystem: Sphingolipid metabolism